One subsystem of SRR9274852.asm1 (Gibbons-Lab/2021_microbiome_course_data), a genome-scale metabolic model of an organism or community that the file does not name: 4 reactions and 1 gene.
The model file names no subsystems; reactions are grouped by the subsystem or pathway that their identifiers have in BiGG, VMH, KEGG or MetaCyc, so a group may be only a fragment of its pathway.

- CoA + R Mevalonate + 2 NADP+ <=> 2 H+ + Hydroxymethylglutaryl CoA + 2 NADPH in the cytosol. Hydroxymethylglutaryl CoA reductase (EC 1.1.1.34), no gene assigned.
- ATP + R Mevalonate => R 5 Phosphomevalonate + ADP + H+ in the cytosol. Mevalonate kinase  atp (EC 2.7.1.36), encoded by k141_27_30.
- R 5 Phosphomevalonate + ATP => R 5 Diphosphomevalonate + ADP in the cytosol. Phosphomevalonate kinase (EC 2.7.4.2), no gene assigned.
- R 5 Diphosphomevalonate + ATP => ADP + CO2 + Isopentenyl diphosphate + Phosphate in the cytosol. Diphosphomevalonate decarboxylase (EC 4.1.1.33), no gene assigned.

Subsystem: Sterol Biosynthesis